Phosphatidylethanolamine Biosynthesis PE(20:3(5Z,8Z,11Z)/18:0) (PW152314)

Organism: Bos taurus
Category: Metabolic
Propagated by homology from PW016367

Description:
Phosphatidylethanolamines (PE) are a class of phospholipids that incorporate a phosphoric acid headgroup into a diacylglycerol backbone. They are the second most abundant phospholipid in eukaryotic cell membranes, and contrary to phosphatidylcholine, it is concentrated with phosphatidylserine in the cell membrane's inner leaflet. In Homo sapiens, there exist two phosphatidylethanolamine biosynthesis pathways. In the visualization, all enzymes that are dark green in colour are membrane-localized. The first pathway synthesizes phosphatidylethanolamine from ethanolamine via the Kennedy pathway. First, the cytosol-localized enzyme choline/ethanolamine kinase catalyzes the conversion of choline into phosphocholine. Second, choline-phosphate cytidylyltransferase, localized to the endoplasmic reticulum membrane, catalyzes the conversion of phosphocholine to CDP-choline. Last, choline/ethanolaminephosphotransferase catalyzes phosphatidylcholine biosynthesis from CDP-choline. It requires either magnesium or manganese ions as cofactors. Phosphatidylethanolamine is also synthesized from phosphatidylserine at the mitochondrial inner membrane by phosphatidylserine decarboxylase. Phosphatidylserine, itself, is synthesized using a base-exchange reaction with phosphatidylcholine. This reaction is catalyzed by phosphatidylserine synthase which is located in the endoplasmic reticulum membrane.

Reactions among these elements:
1. Ethanolamine + Adenosine triphosphate => O-Phosphoethanolamine + Adenosine diphosphate + Hydrogen Ion; catalyst: Choline/ethanolamine kinase
2. Cytidine triphosphate + O-Phosphoethanolamine => Pyrophosphate + CDP-ethanolamine; catalyst: Ethanolamine-phosphate cytidylyltransferase (PCYT2)
3. CDP-ethanolamine + DG(20:3(5Z,8Z,11Z)/18:0/0:0) => Cytidine monophosphate + PE(20:3(5Z,8Z,11Z)/18:0); catalyst: Choline/ethanolaminephosphotransferase
4. PC(20:3(5Z,8Z,11Z)/18:0) + L-Serine => Choline + PS(20:3(5Z,8Z,11Z)/18:0); catalyst: Phosphatidylserine synthase
5. PS(20:3(5Z,8Z,11Z)/18:0) => PE(20:3(5Z,8Z,11Z)/18:0) + Carbon dioxide; catalyst: Phosphatidylserine decarboxylase

Proteins:
Ethanolamine-phosphate cytidylyltransferase (PCYT2, Q5EA75)

Metabolites:
Adenosine diphosphate; Adenosine triphosphate; Carbon dioxide; CDP-ethanolamine; Choline; Cytidine monophosphate; Cytidine triphosphate; DG(20:3(5Z,8Z,11Z)/18:0/0:0); Ethanolamine; Hydrogen Ion; L-Serine; O-Phosphoethanolamine; PC(20:3(5Z,8Z,11Z)/18:0); PE(20:3(5Z,8Z,11Z)/18:0); Phosphatidylcholine; PS(20:3(5Z,8Z,11Z)/18:0); Pyrophosphate